A KEGG organism pathway
Organism: Xanthomonas perforans (Prokaryotes > Bacteria > other Gammaproteobacteria > Xanthomonas)
Derived from the reference map by orthology, which does not show that the pathway is active here.

## Reaction sequence 1
1) beta-D-Glucose 6-phosphate => D-Glucono-1,5-lactone 6-phosphate. beta-D-Glucose 6-phosphate + NADP+ <=> D-Glucono-1,5-lactone 6-phosphate + NADPH + H+ (R02736, EC 1.1.1.363, 1.1.1.49). Catalysed by glucose-6-phosphate 1-dehydrogenase: BJD13_05295, BJD13_18655. Alternatively: beta-D-Glucose 6-phosphate + NAD+ <=> D-Glucono-1,5-lactone 6-phosphate + NADH + H+ (R10907, EC 1.1.1.363). Catalysed by glucose-6-phosphate 1-dehydrogenase: BJD13_05295, BJD13_18655.
2) D-Glucono-1,5-lactone 6-phosphate => 6-Phospho-D-gluconate. D-Glucono-1,5-lactone 6-phosphate + H2O <=> 6-Phospho-D-gluconate (R02035, EC 3.1.1.31). Catalysed by 6-phosphogluconolactonase: BJD13_05285.
3) 6-Phospho-D-gluconate => D-Ribulose 5-phosphate. 6-Phospho-D-gluconate + NADP+ <=> D-Ribulose 5-phosphate + CO2 + NADPH + H+ (R01528, EC 1.1.1.44). Catalysed by 6-phosphogluconate dehydrogenase: BJD13_13295. Alternatively: 6-Phospho-D-gluconate + NAD+ <=> D-Ribulose 5-phosphate + CO2 + NADH + H+ (R10221, EC 1.1.1.343). Catalysed by 6-phosphogluconate dehydrogenase: BJD13_13295.
4) D-Ribulose 5-phosphate <=> D-Xylulose 5-phosphate (R01529, EC 5.1.3.1). Catalysed by ribulose-phosphate 3-epimerase: BJD13_14515.
5) From the product of step 3: D-Ribulose 5-phosphate <=> D-Ribose 5-phosphate. D-Ribose 5-phosphate <=> D-Ribulose 5-phosphate (R01056, EC 5.3.1.6). Catalysed by ribose 5-phosphate isomerase A: BJD13_22095; ribose 5-phosphate isomerase B: BJD13_16220.
6) D-Ribose 5-phosphate + D-Xylulose 5-phosphate <=> Sedoheptulose 7-phosphate + D-Glyceraldehyde 3-phosphate. Sedoheptulose 7-phosphate + D-Glyceraldehyde 3-phosphate <=> D-Ribose 5-phosphate + D-Xylulose 5-phosphate (R01641, EC 2.2.1.1). Catalysed by transketolase: BJD13_22295.
7) Sedoheptulose 7-phosphate + D-Glyceraldehyde 3-phosphate <=> D-Erythrose 4-phosphate + D-Fructose 6-phosphate (R08575, EC 2.2.1.2). Catalysed by transaldolase: BJD13_12265.
8) D-Erythrose 4-phosphate + D-Xylulose 5-phosphate <=> D-Fructose 6-phosphate + D-Glyceraldehyde 3-phosphate. D-Fructose 6-phosphate + D-Glyceraldehyde 3-phosphate <=> D-Erythrose 4-phosphate + D-Xylulose 5-phosphate (R01067, EC 2.2.1.1). Catalysed by transketolase: BJD13_22295.
9) D-Fructose 6-phosphate <=> alpha-D-Glucose 6-phosphate. alpha-D-Glucose 6-phosphate <=> D-Fructose 6-phosphate (R13199, EC 5.3.1.9). Catalysed by glucose-6-phosphate isomerase: BJD13_07640.
10) alpha-D-Glucose 6-phosphate <=> beta-D-Glucose 6-phosphate (R02739, EC 5.3.1.9). Catalysed by glucose-6-phosphate isomerase: BJD13_07640.

## Reaction sequence 2
1) alpha-D-Glucose => alpha-D-Glucose 6-phosphate. ATP + alpha-D-Glucose <=> ADP + alpha-D-Glucose 6-phosphate (R01786, EC 2.7.1.2). Catalysed by glucokinase: BJD13_05290, BJD13_23285, BJD13_23560.
2) alpha-D-Glucose 6-phosphate <=> D-Fructose 6-phosphate. Reaction R13199 (BJD13_07640), as in step 9 of reaction sequence 1.
3) D-Fructose 6-phosphate => D-Fructose 1,6-bisphosphate. ATP + D-Fructose 6-phosphate <=> ADP + D-Fructose 1,6-bisphosphate (R00756, EC 2.7.1.11). Catalysed by ATP-dependent phosphofructokinase / diphosphate-dependent phosphofructokinase: BJD13_21965.
4) D-Fructose 1,6-bisphosphate <=> Glycerone phosphate + D-Glyceraldehyde 3-phosphate (R01068, EC 4.1.2.13). Catalysed by fructose-bisphosphate aldolase, class I: BJD13_22420.
5) Glycerone phosphate <=> D-Glyceraldehyde 3-phosphate. D-Glyceraldehyde 3-phosphate <=> Glycerone phosphate (R01015, EC 5.3.1.1). Catalysed by triosephosphate isomerase (TIM): BJD13_03115.
6) D-Glyceraldehyde 3-phosphate <=> 3-Phospho-D-glyceroyl phosphate. D-Glyceraldehyde 3-phosphate + Orthophosphate + NAD+ <=> 3-Phospho-D-glyceroyl phosphate + NADH + H+ (R01061, EC 1.2.1.12). Catalysed by glyceraldehyde 3-phosphate dehydrogenase (phosphorylating): BJD13_22385.
7) 3-Phospho-D-glyceroyl phosphate <=> 3-Phospho-D-glycerate. ATP + 3-Phospho-D-glycerate <=> ADP + 3-Phospho-D-glyceroyl phosphate (R01512, EC 2.7.2.3). Catalysed by phosphoglycerate kinase: BJD13_22405.
8) 3-Phospho-D-glycerate <=> 2-Phospho-D-glycerate. 2-Phospho-D-glycerate <=> 3-Phospho-D-glycerate (R01518, EC 5.4.2.11). Catalysed by 2,3-bisphosphoglycerate-dependent phosphoglycerate mutase: gpmA (BJD13_02250).
9) 2-Phospho-D-glycerate <=> Phosphoenolpyruvate. 2-Phospho-D-glycerate <=> Phosphoenolpyruvate + H2O (R00658, EC 4.2.1.11). Catalysed by enolase 1/2/3: BJD13_08005.
10) Phosphoenolpyruvate => Pyruvate. ATP + Pyruvate <=> ADP + Phosphoenolpyruvate (R00200, EC 2.7.1.40). Catalysed by pyruvate kinase: BJD13_22415.

## Reaction sequence 3
1) Acetyl-CoA + Oxaloacetate <=> Citrate. Citrate + CoA <=> Acetyl-CoA + H2O + Oxaloacetate (R00351, EC 2.3.3.1, 2.3.3.5). Catalysed by citrate synthase: BJD13_22215; 2-methylcitrate synthase: BJD13_11030.
2) Citrate => Isocitrate. Citrate <=> cis-Aconitate + H2O (R01325, EC 4.2.1.3). Catalysed by aconitate hydratase: BJD13_06960; aconitate hydratase 2 / 2-methylisocitrate dehydratase: BJD13_06945. Then: Isocitrate <=> cis-Aconitate + H2O (R01900, EC 4.2.1.3). Catalysed by aconitate hydratase: BJD13_06960; aconitate hydratase 2 / 2-methylisocitrate dehydratase: BJD13_06945. Alternatively: Citrate <=> Isocitrate (R01324, EC 4.2.1.3). Catalysed by aconitate hydratase: BJD13_06960; aconitate hydratase 2 / 2-methylisocitrate dehydratase: BJD13_06945.
3) Isocitrate => 2-Oxoglutarate. Isocitrate + NADP+ <=> Oxalosuccinate + NADPH + H+ (R01899, EC 1.1.1.42). Catalysed by isocitrate dehydrogenase: BJD13_19740. Then: Oxalosuccinate <=> 2-Oxoglutarate + CO2 (R00268, EC 1.1.1.42). Catalysed by isocitrate dehydrogenase: BJD13_19740. Alternatively: Isocitrate + NADP+ <=> 2-Oxoglutarate + CO2 + NADPH + H+ (R00267, EC 1.1.1.42). Catalysed by isocitrate dehydrogenase: BJD13_19740. Alternatively: Isocitrate + NAD+ <=> 2-Oxoglutarate + CO2 + NADH + H+ (R00709, EC 1.1.1.41). Catalysed by isocitrate dehydrogenase (NAD+): BJD13_11535.
4) 2-Oxoglutarate + Enzyme N6-(lipoyl)lysine => [Dihydrolipoyllysine-residue succinyltransferase] S-succinyldihydrolipoyllysine. 2-Oxoglutarate + Thiamin diphosphate <=> 3-Carboxy-1-hydroxypropyl-ThPP + CO2 (R00621, EC 1.2.4.2). Catalysed by 2-oxoglutarate dehydrogenase E1 component: BJD13_08955. Then: 3-Carboxy-1-hydroxypropyl-ThPP + Enzyme N6-(lipoyl)lysine <=> [Dihydrolipoyllysine-residue succinyltransferase] S-succinyldihydrolipoyllysine + Thiamin diphosphate (R03316, EC 1.2.4.2). Catalysed by 2-oxoglutarate dehydrogenase E1 component: BJD13_08955. Alternatively: 2-Oxoglutarate + Enzyme N6-(lipoyl)lysine <=> [Dihydrolipoyllysine-residue succinyltransferase] S-succinyldihydrolipoyllysine + CO2 (R01700, EC 1.2.4.2). Catalysed by 2-oxoglutarate dehydrogenase E1 component: BJD13_08955.
5) [Dihydrolipoyllysine-residue succinyltransferase] S-succinyldihydrolipoyllysine => Succinyl-CoA + Enzyme N6-(dihydrolipoyl)lysine. Succinyl-CoA + Enzyme N6-(dihydrolipoyl)lysine <=> CoA + [Dihydrolipoyllysine-residue succinyltransferase] S-succinyldihydrolipoyllysine (R02570, EC 2.3.1.61). Catalysed by 2-oxoglutarate dehydrogenase E2 component (dihydrolipoamide succinyltransferase): BJD13_08960.
6) Enzyme N6-(dihydrolipoyl)lysine => Enzyme N6-(lipoyl)lysine. Enzyme N6-(dihydrolipoyl)lysine + NAD+ <=> Enzyme N6-(lipoyl)lysine + NADH + H+ (R07618, EC 1.8.1.4). Catalysed by dihydrolipoyl dehydrogenase: BJD13_08965, BJD13_20865.
7) Succinyl-CoA <=> Succinate. ATP + Succinate + CoA <=> ADP + Orthophosphate + Succinyl-CoA (R00405, EC 6.2.1.5). Catalysed by succinyl-CoA synthetase alpha subunit: BJD13_22760; succinyl-CoA synthetase beta subunit: BJD13_22755.
8) Succinate <=> Fumarate. Quinone + Succinate <=> Hydroquinone + Fumarate (R02164, EC 1.3.5.1). Catalysed by succinate dehydrogenase flavoprotein subunit: BJD13_05325; succinate dehydrogenase iron-sulfur subunit: BJD13_05335; succinate dehydrogenase cytochrome b subunit: BJD13_05315; succinate dehydrogenase membrane anchor subunit: BJD13_05320.
9) Fumarate <=> (S)-Malate. (S)-Malate <=> Fumarate + H2O (R01082, EC 4.2.1.2). Catalysed by fumarate hydratase, class I: BJD13_09260; fumarate hydratase, class II: aspA (BJD13_08920).
10) (S)-Malate <=> Oxaloacetate. (S)-Malate + NAD+ <=> Oxaloacetate + NADH + H+ (R00342, EC 1.1.1.37). Catalysed by malate dehydrogenase: BJD13_11740.

## Reaction sequence 4
1) Oxaloacetate + Propanoyl-CoA <=> 2-Methylcitrate. 2-Methylcitrate + CoA <=> Propanoyl-CoA + Oxaloacetate + H2O (R00931, EC 2.3.3.5). Catalysed by 2-methylcitrate synthase: BJD13_11030.
2) 2-Methylcitrate => 2-Methyl-trans-aconitate. 2-Methylcitrate <=> 2-Methyl-trans-aconitate + H2O (R11263, EC 4.2.1.117). Catalysed by 2-methylcitrate dehydratase (2-methyl-trans-aconitate forming): BJD13_11025.
3) 2-Methyl-trans-aconitate <=> (Z)-But-2-ene-1,2,3-tricarboxylate (R11264, EC 5.3.3.-). Catalysed by 2-methylaconitate isomerase: BJD13_11015.
4) (Z)-But-2-ene-1,2,3-tricarboxylate <=> (2S,3R)-3-Hydroxybutane-1,2,3-tricarboxylate. (2S,3R)-3-Hydroxybutane-1,2,3-tricarboxylate <=> (Z)-But-2-ene-1,2,3-tricarboxylate + H2O (R04425, EC 4.2.1.99). Catalysed by aconitate hydratase 2 / 2-methylisocitrate dehydratase: BJD13_06945; aconitate hydratase A / 2-methylisocitrate dehydratase: BJD13_06960.
5) (2S,3R)-3-Hydroxybutane-1,2,3-tricarboxylate <=> Succinate. (2S,3R)-3-Hydroxybutane-1,2,3-tricarboxylate <=> Pyruvate + Succinate (R00409, EC 4.1.3.30). Catalysed by isocitrate/methylisocitrate lyase: BJD13_15760; methylisocitrate lyase: BJD13_11035.
6) Succinate <=> Fumarate. Reaction R02164 (BJD13_05325, BJD13_05335, BJD13_05315, BJD13_05320), as in step 8 of reaction sequence 3.
7) Fumarate <=> (S)-Malate. Reaction R01082 (BJD13_09260, aspA), as in step 9 of reaction sequence 3.
8) (S)-Malate <=> Oxaloacetate. Reaction R00342 (BJD13_11740), as in step 10 of reaction sequence 3.

## Reaction sequence 5
1) Acetyl-CoA + Oxaloacetate <=> Citrate. Reaction R00351 (BJD13_22215, BJD13_11030), as in step 1 of reaction sequence 3.
2) Citrate => cis-Aconitate. Reaction R01325 (BJD13_06960, BJD13_06945), as in step 2 of reaction sequence 3.
3) cis-Aconitate => Isocitrate. Reaction R01900 (BJD13_06960, BJD13_06945), as in step 2 of reaction sequence 3.
4) Isocitrate => Glyoxylate. Isocitrate <=> Succinate + Glyoxylate (R00479, EC 4.1.3.1). Catalysed by isocitrate/methylisocitrate lyase: BJD13_15760.
5) Acetyl-CoA + Glyoxylate <=> (S)-Malate. (S)-Malate + CoA <=> Acetyl-CoA + H2O + Glyoxylate (R00472, EC 2.3.3.9). Catalysed by malate synthase: BJD13_15765.
6) (S)-Malate <=> Oxaloacetate. Reaction R00342 (BJD13_11740), as in step 10 of reaction sequence 3.

## Reaction sequence 6
1) beta-D-Glucose 6-phosphate => D-Glucono-1,5-lactone 6-phosphate. Reaction R02736 (BJD13_05295, BJD13_18655), as in step 1 of reaction sequence 1.
2) D-Glucono-1,5-lactone 6-phosphate => 6-Phospho-D-gluconate. Reaction R02035 (BJD13_05285), as in step 2 of reaction sequence 1.
3) 6-Phospho-D-gluconate => 2-Dehydro-3-deoxy-6-phospho-D-gluconate. 6-Phospho-D-gluconate <=> 2-Dehydro-3-deoxy-6-phospho-D-gluconate + H2O (R02036, EC 4.2.1.12). Catalysed by phosphogluconate dehydratase: BJD13_05280.
4) 2-Dehydro-3-deoxy-6-phospho-D-gluconate <=> D-Glyceraldehyde 3-phosphate + Pyruvate (R05605, EC 4.1.2.14). Catalysed by 2-dehydro-3-deoxyphosphogluconate aldolase / (4S)-4-hydroxy-2-oxoglutarate aldolase: BJD13_05275.

## Reaction sequence 7
1) Glycine + Lipoylprotein <=> [Protein]-S8-aminomethyldihydrolipoyllysine + CO2 (R03425, EC 1.4.4.2). Catalysed by glycine cleavage system P protein (glycine dehydrogenase): BJD13_10615.
2) [Protein]-S8-aminomethyldihydrolipoyllysine + Tetrahydrofolate <=> Dihydrolipoylprotein + 5,10-Methylenetetrahydrofolate + Ammonia (R04125, EC 2.1.2.10). Catalysed by glycine cleavage system T protein (aminomethyltransferase): gcvT (BJD13_23605).
3) Dihydrolipoylprotein => Lipoylprotein. Dihydrolipoylprotein + NAD+ <=> Lipoylprotein + NADH + H+ (R03815, EC 1.8.1.4). Catalysed by dihydrolipoyl dehydrogenase: BJD13_08965, BJD13_20865.
4) From the substrate of step 2: Glycine + Tetrahydrofolate => Ammonia + 5,10-Methylenetetrahydrofolate. Glycine + Tetrahydrofolate + NAD+ <=> 5,10-Methylenetetrahydrofolate + Ammonia + CO2 + NADH + H+ (R01221, EC 1.4.1.27). Catalysed by glycine cleavage system P protein (glycine dehydrogenase): BJD13_10615; dihydrolipoyl dehydrogenase: BJD13_08965, BJD13_20865; glycine cleavage system T protein (aminomethyltransferase): gcvT; glycine cleavage system H protein: BJD13_23610.

## Reaction sequence 8 (genes listed for only part of it)
1) CO2 + D-Ribulose 1,5-bisphosphate => 3-Phospho-D-glycerate. Reaction R00024. No gene is listed for this step.
2) 3-Phospho-D-glycerate <=> 3-Phospho-D-glyceroyl phosphate. Reaction R01512 (BJD13_22405), as in step 7 of reaction sequence 2.
3) 3-Phospho-D-glyceroyl phosphate <=> D-Glyceraldehyde 3-phosphate. Reaction R01061 (BJD13_22385), as in step 6 of reaction sequence 2.
4) D-Glyceraldehyde 3-phosphate <=> Glycerone phosphate. Reaction R01015 (BJD13_03115), as in step 5 of reaction sequence 2.
5) D-Glyceraldehyde 3-phosphate + Glycerone phosphate <=> D-Fructose 1,6-bisphosphate. Reaction R01068 (BJD13_22420), as in step 4 of reaction sequence 2.
6) D-Fructose 1,6-bisphosphate => D-Fructose 6-phosphate. D-Fructose 1,6-bisphosphate + H2O <=> D-Fructose 6-phosphate + Orthophosphate (R00762, EC 3.1.3.11). Catalysed by fructose-1,6-bisphosphatase I: BJD13_16480.
7) D-Fructose 6-phosphate + D-Glyceraldehyde 3-phosphate <=> D-Erythrose 4-phosphate + D-Xylulose 5-phosphate. Reaction R01067 (BJD13_22295), as in step 8 of reaction sequence 1.
8) D-Erythrose 4-phosphate + Glycerone phosphate => Sedoheptulose 1,7-bisphosphate. Sedoheptulose 1,7-bisphosphate <=> Glycerone phosphate + D-Erythrose 4-phosphate (R01829, EC 4.1.2.13). Catalysed by fructose-bisphosphate aldolase, class I: BJD13_22420.
9) From the product of step 7: D-Erythrose 4-phosphate + D-Fructose 6-phosphate <=> Sedoheptulose 7-phosphate + D-Glyceraldehyde 3-phosphate. Reaction R08575 (BJD13_12265), as in step 7 of reaction sequence 1.
10) From the product of step 8: Sedoheptulose 1,7-bisphosphate => Sedoheptulose 7-phosphate. Reaction R01845. No gene is listed for this step.
11) Sedoheptulose 7-phosphate + D-Glyceraldehyde 3-phosphate <=> D-Ribose 5-phosphate + D-Xylulose 5-phosphate. Reaction R01641 (BJD13_22295), as in step 6 of reaction sequence 1.
12) D-Ribose 5-phosphate <=> D-Ribulose 5-phosphate. Reaction R01056 (BJD13_22095, BJD13_16220), as in step 5 of reaction sequence 1.
13) From the product of step 11: D-Xylulose 5-phosphate <=> D-Ribulose 5-phosphate. Reaction R01529 (BJD13_14515), as in step 4 of reaction sequence 1.
14) D-Ribulose 5-phosphate => D-Ribulose 1,5-bisphosphate. Reaction R01523. No gene is listed for this step.

## Reaction sequence 9 (genes listed for only part of it)
1) 3-Phospho-D-glycerate => 3-Phosphonooxypyruvate. 3-Phospho-D-glycerate + NAD+ <=> 3-Phosphonooxypyruvate + NADH + H+ (R01513, EC 1.1.1.95). Catalysed by D-3-phosphoglycerate dehydrogenase / 2-oxoglutarate reductase: BJD13_07130.
2) 3-Phosphonooxypyruvate => O-Phospho-L-serine. O-Phospho-L-serine + 2-Oxoglutarate <=> 3-Phosphonooxypyruvate + L-Glutamate (R04173, EC 2.6.1.52). Catalysed by phosphoserine aminotransferase: BJD13_08350.
3) O-Phospho-L-serine => L-Serine. Reaction R00582. No gene is listed for this step.

## Reaction sequence 10 (genes listed for only part of it)
1) Phosphoenolpyruvate => Oxaloacetate. Orthophosphate + Oxaloacetate <=> H2O + Phosphoenolpyruvate + CO2 (R00345, EC 4.1.1.31). Catalysed by phosphoenolpyruvate carboxylase: BJD13_12685.
2) Oxaloacetate <=> (S)-Malate. Reaction R00343. No gene is listed for this step.
3) (S)-Malate <=> Pyruvate + CO2. (S)-Malate + NADP+ <=> Pyruvate + CO2 + NADPH + H+ (R00216, EC 1.1.1.40). Catalysed by malate dehydrogenase (oxaloacetate-decarboxylating)(NADP+): BJD13_21795.
4) Pyruvate => Phosphoenolpyruvate. Reaction R00206. No gene is listed for this step.

## Further reactions
* Acetyl-CoA => Malonyl-CoA. ATP + Acetyl-CoA + HCO3- <=> ADP + Orthophosphate + Malonyl-CoA (R00742, EC 6.4.1.2). Catalysed by acetyl-CoA carboxylase, biotin carboxylase subunit: BJD13_14225; acetyl-CoA carboxylase carboxyl transferase subunit alpha: BJD13_09540; acetyl-CoA carboxylase carboxyl transferase subunit beta: BJD13_03070; acetyl-CoA carboxylase biotin carboxyl carrier protein: BJD13_14215.
* 3-Hydroxypropionyl-CoA => Propenoyl-CoA. 3-Hydroxypropionyl-CoA <=> Propenoyl-CoA + H2O (R03045, EC 4.2.1.17). Catalysed by 3-hydroxyacyl-CoA dehydrogenase / enoyl-CoA hydratase / 3-hydroxybutyryl-CoA epimerase: BJD13_10020.
* Crotonoyl-CoA <=> (S)-3-Hydroxybutanoyl-CoA. (S)-3-Hydroxybutanoyl-CoA <=> Crotonoyl-CoA + H2O (R03026, EC 4.2.1.150, 4.2.1.17). Catalysed by short-chain-enoyl-CoA hydratase: BJD13_08690; 3-hydroxyacyl-CoA dehydrogenase / enoyl-CoA hydratase / 3-hydroxybutyryl-CoA epimerase: BJD13_10020.
* (S)-3-Hydroxybutanoyl-CoA <=> Acetoacetyl-CoA. (S)-3-Hydroxybutanoyl-CoA + NAD+ <=> Acetoacetyl-CoA + NADH + H+ (R01975, EC 1.1.1.35). Catalysed by 3-hydroxyacyl-CoA dehydrogenase / enoyl-CoA hydratase / 3-hydroxybutyryl-CoA epimerase: BJD13_10020; 3-hydroxyacyl-CoA dehydrogenase: BJD13_06250.
* Acetoacetyl-CoA <=> Acetyl-CoA. 2 Acetyl-CoA <=> CoA + Acetoacetyl-CoA (R00238, EC 2.3.1.9). Catalysed by acetyl-CoA C-acetyltransferase: BJD13_09855, BJD13_15990.
* Pyruvate => Phosphoenolpyruvate. ATP + Pyruvate + H2O <=> AMP + Phosphoenolpyruvate + Orthophosphate (R00199, EC 2.7.9.2). Catalysed by pyruvate, water dikinase: BJD13_05140.
* Acetoacetyl-CoA <=> (R)-3-Hydroxybutanoyl-CoA. (R)-3-Hydroxybutanoyl-CoA + NADP+ <=> Acetoacetyl-CoA + NADPH + H+ (R01977, EC 1.1.1.36). Catalysed by acetoacetyl-CoA reductase: BJD13_04415, BJD13_21705.
* Hydrogen peroxide => Oxygen. 2 Hydrogen peroxide <=> Oxygen + 2 H2O (R00009, EC 1.11.1.6). Catalysed by catalase: BJD13_10630, BJD13_18900, BJD13_19120.
* Glycine => L-Serine. 5,10-Methylenetetrahydrofolate + Glycine + H2O <=> Tetrahydrofolate + L-Serine (R00945, EC 2.1.2.1). Catalysed by glycine hydroxymethyltransferase: glyA (BJD13_13020).
* Acetate => Acetyl-CoA. ATP + Acetate + CoA <=> AMP + Diphosphate + Acetyl-CoA (R00235, EC 6.2.1.1). Catalysed by acetyl-CoA synthetase: BJD13_18125.
* 10-Formyltetrahydrofolate => 5,10-Methenyltetrahydrofolate. 5,10-Methenyltetrahydrofolate + H2O <=> 10-Formyltetrahydrofolate + H+ (R01655, EC 3.5.4.9). Catalysed by methylenetetrahydrofolate dehydrogenase (NADP+) / methenyltetrahydrofolate cyclohydrolase: BJD13_04960.
* 5,10-Methenyltetrahydrofolate => 5,10-Methylenetetrahydrofolate. 5,10-Methylenetetrahydrofolate + NADP+ <=> 5,10-Methenyltetrahydrofolate + NADPH (R01220, EC 1.5.1.5). Catalysed by methylenetetrahydrofolate dehydrogenase (NADP+) / methenyltetrahydrofolate cyclohydrolase: BJD13_04960.
* 5,10-Methylenetetrahydrofolate => 5-Methyltetrahydrofolate. 5-Methyltetrahydrofolate + NAD+ <=> 5,10-Methylenetetrahydrofolate + NADH + H+ (R07168, EC 1.5.1.54). Catalysed by methylenetetrahydrofolate reductase (NADH): BJD13_12765, BJD13_15370.
* 3-Oxopropanoate => Acetyl-CoA. 3-Oxopropanoate + CoA + NAD+ <=> Acetyl-CoA + CO2 + NADH + H+ (R00705, EC 1.2.1.18, 1.2.1.27). Catalysed by malonate-semialdehyde dehydrogenase (acetylating) / methylmalonate-semialdehyde dehydrogenase: BJD13_10050.
* 3-Oxopropanoate => Acetyl-CoA. 3-Oxopropanoate + CoA + NADP+ <=> Acetyl-CoA + CO2 + NADPH + H+ (R00706, EC 1.2.1.18). Catalysed by malonate-semialdehyde dehydrogenase (acetylating) / methylmalonate-semialdehyde dehydrogenase: BJD13_10050.
* 2-Dehydro-3-deoxy-D-gluconate => 2-Dehydro-3-deoxy-6-phospho-D-gluconate. ATP + 2-Dehydro-3-deoxy-D-gluconate <=> ADP + 2-Dehydro-3-deoxy-6-phospho-D-gluconate (R01541, EC 2.7.1.45). Catalysed by 2-dehydro-3-deoxygluconokinase: BJD13_16370.
* O-Acetyl-L-serine + Hydrogen sulfide => L-Cysteine. O-Acetyl-L-serine + Hydrogen sulfide <=> L-Cysteine + Acetate (R00897, EC 2.5.1.47). Catalysed by cysteine synthase: BJD13_21020, BJD13_22435.
* D-Ribose 5-phosphate <=> 5-Phospho-alpha-D-ribose 1-diphosphate. ATP + D-Ribose 5-phosphate <=> AMP + 5-Phospho-alpha-D-ribose 1-diphosphate (R01049, EC 2.7.6.1). Catalysed by ribose-phosphate pyrophosphokinase: BJD13_12040.
* Pyruvate => Acetyl-CoA. Pyruvate + CoA + NAD+ <=> Acetyl-CoA + CO2 + NADH + H+ (R00209, EC 1.2.1.104). Catalysed by pyruvate dehydrogenase E1 component: BJD13_13985; dihydrolipoyl dehydrogenase: BJD13_08965, BJD13_20865; pyruvate dehydrogenase E2 component (dihydrolipoyllysine-residue acetyltransferase): BJD13_20855.
* Crotonoyl-CoA => Butanoyl-CoA. Butanoyl-CoA + NAD+ <=> Crotonoyl-CoA + NADH + H+ (R01171, EC 1.3.1.44). Catalysed by enoyl-[acyl-carrier protein] reductase / trans-2-enoyl-CoA reductase (NAD+): BJD13_16380.
* 2-Oxoglutarate => Succinyl-CoA. 2-Oxoglutarate + CoA + NAD+ <=> Succinyl-CoA + CO2 + NADH + H+ (R08549, EC 1.2.1.105). Catalysed by 2-oxoglutarate dehydrogenase E1 component: BJD13_08955; dihydrolipoyl dehydrogenase: BJD13_08965, BJD13_20865; 2-oxoglutarate dehydrogenase E2 component (dihydrolipoamide succinyltransferase): BJD13_08960.
* alpha-D-Glucose 6-phosphate <=> beta-D-Fructose 6-phosphate (R02740, EC 5.3.1.9). Catalysed by glucose-6-phosphate isomerase: BJD13_07640.
* L-Serine => Ammonia + Pyruvate. L-Serine <=> Pyruvate + Ammonia (R00220, EC 4.3.1.17, 4.3.1.19). Catalysed by L-serine dehydratase: BJD13_23725; threonine dehydratase: BJD13_15040, BJD13_21880.
* D-Gluconic acid => 6-Phospho-D-gluconate. ATP + D-Gluconic acid <=> ADP + 6-Phospho-D-gluconate (R01737, EC 2.7.1.12). Catalysed by gluconokinase: BJD13_18000.
* Formaldehyde => Formate. S-Formylglutathione + H2O <=> Formate + Glutathione (R00527, EC 3.1.2.12). Catalysed by S-formylglutathione hydrolase: BJD13_13040.
* Formaldehyde => Formate. Glutathione + Formaldehyde <=> S-(Hydroxymethyl)glutathione (R06982, EC 4.4.1.22). Catalysed by S-(hydroxymethyl)glutathione synthase: BJD13_13045.
* Formaldehyde => Formate. S-(Hydroxymethyl)glutathione + NAD+ <=> S-Formylglutathione + NADH + H+ (R06983, EC 1.1.1.284). Catalysed by S-(hydroxymethyl)glutathione dehydrogenase / alcohol dehydrogenase: BJD13_13050, BJD13_13445.
* D-Glucono-1,5-lactone => D-Gluconic acid. D-Glucono-1,5-lactone + H2O <=> D-Gluconic acid (R01519, EC 3.1.1.17). Catalysed by gluconolactonase: BJD13_14140, BJD13_17710.

Name of this pathway: Carbon metabolism - Xanthomonas perforans
KEGG pathway xpe01200
Class: Pathway map

Carbon metabolism is the most basic aspect of life. This map presents an overall view of central carbon metabolism, where the number of carbons is shown for each compound denoted by a circle, excluding a cofactor (CoA, CoM, THF, or THMPT) that is replaced by an asterisk. The map contains carbon utilization pathways of glycolysis (map00010), pentose phosphate pathway (map00030), and citrate cycle (map00020), and six known carbon fixation pathways (map00710 and map00720) as well as some pathways of methane metabolism (map00680). The six carbon fixation pathways are: (1) reductive pentose phosphate cycle (Calvin cycle) in plants and cyanobacteria that perform oxygenic photosynthesis, (2) reductive citrate cycle in photosynthetic green sulfur bacteria and some chemolithoautotrophs, (3) 3-hydroxypropionate bi-cycle in photosynthetic green nonsulfur bacteria, two variants of 4-hydroxybutyrate pathways in Crenarchaeota called (4) hydroxypropionate-hydroxybutyrate cycle and (5) dicarboxylate-hydroxybutyrate cycle, and (6) reductive acetyl-CoA pathway in methanogenic bacteria.

## Modules complete in this genome
* Citrate cycle, first carbon oxidation, oxaloacetate => 2-oxoglutarate (M00010)
* Citrate cycle, second carbon oxidation, 2-oxoglutarate => oxaloacetate (M00011)
* Glyoxylate cycle (M00012)
* Glycolysis, core module involving three-carbon compounds (M00002)
* Pentose phosphate pathway (Pentose phosphate cycle) (M00004)
* PRPP biosynthesis, ribose-5P => PRPP (M00005)
* Pentose phosphate pathway, oxidative phase, glucose-6P => ribulose-5P (M00006)
* Glycolysis (Embden-Meyerhof pathway), glucose => pyruvate (M00001)
* Pentose phosphate pathway, non-oxidative phase, fructose-6P => ribose-5P (M00007)
* Entner-Doudoroff pathway, glucose-6P => glyceraldehyde-3P + pyruvate (M00008)
* Citrate cycle (TCA cycle, Krebs cycle) (M00009)
* Glycine cleavage system (M00621)
* CAM (Crassulacean acid metabolism), dark (M00168)
* Pyruvate oxidation, pyruvate => acetyl-CoA (M00307)
* Methylcitrate cycle (M00982)
